AGORA2 Bacteroides vulgatus ERR2230150: Glutamate metabolism
Organism: Bacteroides vulgatus ERR2230150
9 reactions and 14 genes.

1. glutamate racemase, EC 5.1.1.3
   D-Glutamate ⇌ L-glutamate  (cytosol)
   Genes: ERR2230150.contigs.RAST.CDS.2672

2. Glutamine Synthetase, EC 6.3.1.2
   ATP + L-glutamate + Ammonium → ADP + L-glutamine + proton + hydrogenphosphate  (cytosol)
   Genes: (ERR2230150.contigs.RAST.CDS.819 or ERR2230150.contigs.RAST.CDS.2321) or ERR2230150.contigs.RAST.CDS.2752

3. glutaminase, EC 1.4.1.13, 1.4.7.1, 3.5.1.2, 3.5.1.38, 4.3.3.6, 6.3.4.2, 6.3.5.2, 6.3.5.4, 6.3.5.5
   L-glutamine + Water → L-glutamate + Ammonium  (cytosol)
   Genes: (ERR2230150.contigs.RAST.CDS.302 or ERR2230150.contigs.RAST.CDS.1382) or ERR2230150.contigs.RAST.CDS.3659

4. Glutamate Decarboxylase, EC 4.1.1.15
   L-glutamate + proton → 4-Aminobutanoate + Carbon dioxide  (cytosol)
   Genes: ERR2230150.contigs.RAST.CDS.1381

5. glutamate dehydrogenase (NAD), EC 1.4.1.4
   L-glutamate + Water + Nicotinamide adenine dinucleotide → 2-Oxoglutarate + proton + Nicotinamide adenine dinucleotide - reduced + Ammonium  (cytosol)
   Genes: ERR2230150.contigs.RAST.CDS.605 or ERR2230150.contigs.RAST.CDS.613

6. glutamate dehydrogenase (NADP), EC 1.4.1.4
   L-glutamate + Water + Nicotinamide adenine dinucleotide phosphate ⇌ 2-Oxoglutarate + proton + Nicotinamide adenine dinucleotide phosphate - reduced + Ammonium  (cytosol)
   Genes: ERR2230150.contigs.RAST.CDS.613

7. L-Glutamate:NADP+ oxidoreductase (transaminating), EC 1.4.1.13
   2 L-glutamate + Nicotinamide adenine dinucleotide phosphate ⇌ 2-Oxoglutarate + L-glutamine + proton + Nicotinamide adenine dinucleotide phosphate - reduced  (cytosol)
   Genes: (ERR2230150.contigs.RAST.CDS.888 or ERR2230150.contigs.RAST.CDS.1211) and ERR2230150.contigs.RAST.CDS.887

8. 1-pyrroline-5-carboxylate dehydrogenase, EC 1.5.1.12
   1-Pyrroline-5-carboxylate + 2 Water + Nicotinamide adenine dinucleotide → L-glutamate + proton + Nicotinamide adenine dinucleotide - reduced  (cytosol)
   Genes: ERR2230150.contigs.RAST.CDS.774

9. 1-pyrroline-5-carboxylate dehydrogenase, EC 1.5.1.12
   L-Glutamate 5-semialdehyde + Water + Nicotinamide adenine dinucleotide → L-glutamate + 2 proton + Nicotinamide adenine dinucleotide - reduced  (cytosol)
   Genes: ERR2230150.contigs.RAST.CDS.774

Genes: ERR2230150.contigs.RAST.CDS.819, ERR2230150.contigs.RAST.CDS.2321, ERR2230150.contigs.RAST.CDS.2752, ERR2230150.contigs.RAST.CDS.1381, ERR2230150.contigs.RAST.CDS.605, ERR2230150.contigs.RAST.CDS.613, ERR2230150.contigs.RAST.CDS.302, ERR2230150.contigs.RAST.CDS.1382, ERR2230150.contigs.RAST.CDS.3659, ERR2230150.contigs.RAST.CDS.888, ERR2230150.contigs.RAST.CDS.1211, ERR2230150.contigs.RAST.CDS.887, ERR2230150.contigs.RAST.CDS.2672, ERR2230150.contigs.RAST.CDS.774